Cardiolipin Biosynthesis CL(18:1(9Z)/22:5(7Z,10Z,13Z,16Z,19Z)/20:5(5Z,8Z,11Z,14Z,17Z)/20:4(5Z,8Z,11Z,14Z)) (SMP0216213, PW217906)

Organism: Homo sapiens
Category: Metabolic

Description
Cardiolipin (CL) is an important component of the inner mitochondrial membrane where it constitutes about 20% of the total lipid composition. It is essential for the optimal function of numerous enzymes that are involved in mitochondrial energy metabolism (Wikipedia). Cardiolipin biosynthesis occurs mainly in the mitochondria, but there also exists an alternative synthesis route for CDP-diacylglycerol that takes place in the endoplasmic reticulum. This second route may supplement this pathway. All membrane-localized enzymes are coloured dark green in the image. First, dihydroxyacetone phosphate (or glycerone phosphate) from glycolysis is used by the cytosolic enzyme glycerol-3-phosphate dehydrogenase [NAD(+)] to synthesize sn-glycerol 3-phosphate. Second, the mitochondrial outer membrane enzyme glycerol-3-phosphate acyltransferase esterifies an acyl-group to the sn-1 position of sn-glycerol 3-phosphate to form 1-acyl-sn-glycerol 3-phosphate (lysophosphatidic acid or LPA). Third, the enzyme 1-acyl-sn-glycerol-3-phosphate acyltransferase converts LPA into phosphatidic acid (PA or 1,2-diacyl-sn-glycerol 3-phosphate) by esterifying an acyl-group to the sn-2 position of the glycerol backbone. PA is then transferred to the inner mitochondrial membrane to continue cardiolipin synthesis. Fourth, magnesium-dependent phosphatidate cytidylyltransferase catalyzes the conversion of PA into CDP-diacylglycerol. Fifth, CDP-diacylglycerol--glycerol-3-phosphate 3-phosphatidyltransferase synthesizes phosphatidylglycerophosphate (PGP). Sixth, phosphatidylglycerophosphatase and protein-tyrosine phosphatase dephosphorylates PGP to form phosphatidylglycerol (PG). Last, cardiolipin synthase catalyzes the synthesis of cardiolipin by transferring a phosphatidyl group from a second CDP-diacylglycerol to PG. It requires a divalent metal cation cofactor.

Reactions among these elements
1. Dihydroxyacetone phosphate + NADH => Glycerol 3-phosphate + NAD; enzyme: Glycerol-3-phosphate dehydrogenase [NAD(+)], cytoplasmic (GPD1)
2. Oleoyl-CoA + Glycerol 3-phosphate => Coenzyme A + LysoPA(18:1(9Z)/0:0); enzyme: Glycerol-3-phosphate acyltransferase (GPAM), glycerol-3-phosphate acyltransferase
3. LysoPA(18:1(9Z)/0:0) + Clupanodonoyl-CoA => PA(18:1(9Z)/22:5(7Z,10Z,13Z,16Z,19Z)) + Coenzyme A; enzyme: 1-Acyl-sn-glycerol-3-phosphate acyltransferase epsilon (AGPAT5)
4. Cytidine triphosphate + PA(18:1(9Z)/22:5(7Z,10Z,13Z,16Z,19Z)) => Pyrophosphate + CDP-DG(18:1(9Z)/22:5(7Z,10Z,13Z,16Z,19Z)); enzyme: Phosphatidate cytidylyltransferase 2 (CDS2)
5. CDP-DG(18:1(9Z)/22:5(7Z,10Z,13Z,16Z,19Z)) + Glycerol 3-phosphate => PGP(18:1(9Z)/22:5(7Z,10Z,13Z,16Z,19Z)) + Cytidine monophosphate; enzyme: CDP-diacylglycerol--glycerol-3-phosphate 3-phosphatidyltransferase, mitochondrial (PGS1)

Proteins
Glycerol-3-phosphate dehydrogenase [NAD(+)], cytoplasmic (GPD1, P21695); 1-Acyl-sn-glycerol-3-phosphate acyltransferase epsilon (AGPAT5, Q9NUQ2); Phosphatidate cytidylyltransferase 2 (CDS2, O95674); CDP-diacylglycerol--glycerol-3-phosphate 3-phosphatidyltransferase, mitochondrial (PGS1, Q32NB8); Phosphatidylglycerophosphatase and protein-tyrosine phosphatase 1 (PTPMT1, Q8WUK0); Cardiolipin synthase (CRLS1, Q9UJA2); Glycerol-3-phosphate acyltransferase

Genes in the diagram
GPAM

Metabolites
CDP-DG(18:1(9Z)/22:5(7Z,10Z,13Z,16Z,19Z)); Clupanodonoyl-CoA; Coenzyme A; Cytidine monophosphate; Cytidine triphosphate; Dihydroxyacetone phosphate; Glycerol 3-phosphate; Hydrogen Ion; LysoPA(18:1(9Z)/0:0); NAD; NADH; Oleoyl-CoA; PA(18:1(9Z)/22:5(7Z,10Z,13Z,16Z,19Z)); PG(16:0/16:0); PGP(18:1(9Z)/22:5(7Z,10Z,13Z,16Z,19Z)); Phosphate; Pyrophosphate; Water

References
PMID 16678169, PMID 21173190, PMID 22409430, PMID 18238778, PMID 16460752, PMID 24549054, PMID 7772607, PMID 14702039, PMID 17974005